One subsystem of AGORA2 Helicobacter pylori HP260AFii, a genome-scale metabolic model of Helicobacter pylori HP260AFii, version 2.01: 9 reactions and 11 genes.
Reactions are grouped by the subsystem they have in other AGORA2 strains.

- N-acetyl-D-glucosamine 6-phosphate(2-) <-> N-Acetyl-D-glucosamine 1-phosphate in the cytoplasm. Phosphoacetylglucosamine Mutase (EC 5.4.2.3), encoded by HMPREF1449_RS06870 or WP_001952492.1. MetaNetX MNXR95250.
- N-Acetyl-D-glucosamine 1-phosphate + proton + UTP -> Diphosphate + UDP-N-acetyl-alpha-D-glucosamine(2-) in the cytoplasm. UDP-N-Acetylglucosamine Diphosphorylase (EC 2.7.7.23), encoded by 1159077.3.898_5_4.peg. MetaNetX MNXR105033.
- UDP-N-acetyl-alpha-D-glucosamine(2-) <-> UDP-N-acetyl-D-galactosamine(2-) in the cytoplasm. UDP-N-Acetylglucosamine 4-Epimerase (EC 5.1.3.7), encoded by HMPREF1449_RS09605. MetaNetX MNXR55978.
- (R)-3-Hydroxytetradecanoyl-[acyl-carrier protein] + UDP-N-acetyl-alpha-D-glucosamine(2-) <-> acyl carrier protein + UDP-3-O-(3-hydroxytetradecanoyl)-N-acetylglucosamine in the cytoplasm. UDP-N-acetylglucosamine acyltransferase (EC 2.3.1.129), encoded by HMPREF1449_RS04990 or WP_001951994.1. MetaNetX MNXR38095.
- Phosphoenolpyruvate + UDP-N-acetyl-alpha-D-glucosamine(2-) <-> hydrogenphosphate + UDP-N-acetyl-3-O-(1-carboxyvinyl)-D-glucosamine in the cytoplasm. UDP-N-acetylglucosamine 1-carboxyvinyltransferase (EC 2.5.1.7), encoded by WP_001952074.1 or HMPREF1449_RS04865. MetaNetX MNXR55980.
- N-acetylneuraminate + CTP -> CMP-N-acetyl-beta-neuraminate(2-) + Diphosphate in the cytoplasm. CMP Sialic Acid Synthase (EC 2.7.7.43), encoded by HMPREF1449_RS07525. MetaNetX MNXR68555.
- UDP-glucosamine <-> UDP-galactosamine in the cytoplasm. UDPglucosamine 4-epimerase, encoded by HMPREF1449_RS09605.
- D-Glucosamine 6-phosphate + Water -> D-Fructose 6-phosphate + Ammonium in the cytoplasm. Glucosamine-6-Phosphate Deaminase (EC 3.5.99.6), encoded by WP_001935707.1. Rhea 12175; KEGG R00765; MetaNetX MNXR99905.
- D-Fructose 6-phosphate + L-glutamine -> D-Glucosamine 6-phosphate + L-glutamate in the cytoplasm. Glutamine-Fructose-6-Phosphate Transaminase (EC 2.6.1.16), encoded by 1159077.3.308.peg. MetaNetX MNXR100107.

Genes: HMPREF1449_RS06870, WP_001952492.1, HMPREF1449_RS07525, HMPREF1449_RS09605, WP_001935707.1, 1159077.3.308.peg, HMPREF1449_RS04990, WP_001951994.1, WP_001952074.1, HMPREF1449_RS04865, 1159077.3.898_5_4.peg

Subsystem: Aminosugar metabolism